One subsystem of AGORA2 Escherichia coli O111 H8 str CVM9574, a genome-scale metabolic model of Escherichia coli O111 H8 str CVM9574, version 2.01: 30 reactions and 23 genes.

- D-Arabinose 5-phosphate + Water + Phosphoenolpyruvate ⇌ 3-Deoxy-D-manno-octulosonate 8-phosphate + hydrogenphosphate in the cytosol. 3-deoxy-D-manno-octulosonic-acid 8-phosphate synthease, reversible (EC 2.5.1.55), encoded by BC92_RS18785.
- Water + 3-Deoxy-D-manno-octulosonate 8-phosphate → 3-Deoxy-D-manno-2-octulosonate + hydrogenphosphate in the cytosol. 3-deoxy-manno-octulosonate-8-phosphatase (EC 3.1.3.45), encoded by BC92_RS00895.
- CTP + 3-Deoxy-D-manno-2-octulosonate → CMP-3-deoxy-D-manno-octulosonate + Diphosphate in the cytosol. 3-deoxy-manno-octulosonate cytidylyltransferase (EC 2.7.7.38), encoded by BC92_RS17605.
- CMP-3-deoxy-D-manno-octulosonate + KDO-lipid IV(A) ⇌ CMP + proton + KDO(2)-lipid IV(A) in the cytosol. 3-deoxy-D-manno-octulosonic acid transferase (EC 2.4.99.13), no gene assigned.
- Dodecanoyl-ACP (n-C12:0ACP) + KDO(2)-lipid IV(A) → acyl carrier protein + KDO(2)-lipid IV(A) with laurate in the cytosol. Endotoxin Synthesis (lauroyl transferase) (EC 2.3.1.-), encoded by BC92_RS06990 or BC92_RS19615 or BC92_RS11625 or BC92_RS21405.
- KDO(2)-lipid IV(A) with laurate + Myristoyl-ACP (n-C14:0ACP) → acyl carrier protein + KDO(2)-lipid (A) in the cytosol. Endotoxin Synthesis (myristoyl transferase) (EC 2.3.1.-), no gene assigned.
- ADP-L-glycero-D-manno-heptose + KDO(2)-lipid (A) → ADP + proton + heptosyl-kdo2-lipidA in the cytosol. heptosyltransferase I (LPS core synthesis) (EC 2.4.1.-), encoded by BC92_RS16375.
- ADP-L-glycero-D-manno-heptose + heptosyl-kdo2-lipidA → ADP + proton + heptosyl-heptosyl-kdo2-lipidA in the cytosol. heptosyltransferase II (LPS core synthesis) (EC 2.4.1.-), encoded by BC92_RS16370.
- ATP + heptosyl-heptosyl-kdo2-lipidA → ADP + proton + phospho-heptosyl-heptosyl-kdo2-lipidA in the cytosol. LPS heptose kinase I (LPS core synthesis) (EC 2.7.1.166), encoded by BC92_RS16405.
- ADP-L-glycero-D-manno-heptose + phospho-heptosyl-heptosyl-kdo2-lipidA → ADP + proton + heptosyl-phospho-heptosyl-heptosyl-kdo2-lipidA in the cytosol. heptosyltransferase III (LPS core synthesis) (EC 2.4.1.-), encoded by BC92_RS16415.
- ATP + heptosyl-phospho-heptosyl-heptosyl-kdo2-lipidA → ADP + proton + phospho-heptosyl-phospho-heptosyl-heptosyl-kdo2-lipidA in the cytosol. LPS heptose kinase II (LPS core synthesis) (EC 2.7.1.167), encoded by BC92_RS16395.
- CMP-3-deoxy-D-manno-octulosonate + phospho-heptosyl-phospho-heptosyl-heptosyl-kdo2-lipidA → CMP + proton + kdo-phospho-heptosyl-phospho-heptosyl-heptosyl-kdo2-lipidA in the cytosol. 3-deoxy-D-manno-octulosonic acid transferase III (LPS core biosynthesis) (EC 2.4.99.12), no gene assigned.
- dTDP-L-rhamnose + kdo-phospho-heptosyl-phospho-heptosyl-heptosyl-kdo2-lipidA → dTDP + proton + inner core oligosaccharide lipid A (E coli) in the cytosol. rhamnosyltransferase I (LPS core biosynthesis) (EC 2.4.1.-), no gene assigned.
- inner core oligosaccharide lipid A (E coli) + UDPglucose → glucosyl-inner core oligosaccharide lipid A + proton + UDP in the cytosol. glucosyltransferase I (LPS core synthesis) (EC 2.4.1.-), encoded by BC92_RS16410.
- glucosyl-inner core oligosaccharide lipid A + UDPglucose → galactosyl-glucosyl-inner core oligosaccharide lipid A + proton + UDP in the cytosol. galactosyltransferase I (LPS core synthesis) (EC 2.4.1.-), no gene assigned.
- galactosyl-glucosyl-inner core oligosaccharide lipid A + UDPglucose → glucosyl-galactosyl-glucosyl-inner core oligosaccharide lipid A + proton + UDP in the cytosol. glucosyltransferase II (LPS core synthesis) (EC 2.4.1.-), encoded by BC92_RS16400.
- glucosyl-galactosyl-glucosyl-inner core oligosaccharide lipid A + UDPglucose → glucosyl-glucosyl-galactosyl-glucosyl-inner core oligosaccharide lipid A + proton + UDP in the cytosol. glucosyltransferase III (LPS core synthesis) (EC 2.4.1.-), no gene assigned.
- ADP-L-glycero-D-manno-heptose + glucosyl-glucosyl-galactosyl-glucosyl-inner core oligosaccharide lipid A → ADP + core oligosaccharide lipid A + proton in the cytosol. heptosyltransferase IV (LPS core synthesis) (EC 2.4.1.56), encoded by BC92_RS16385.
- CMP-3-deoxy-D-manno-octulosonate + 2,3,23-Tetrakis(beta-hydroxymyristoyl)-D-glucosaminyl-1,6-beta-D-glucosamine 1,4-bisphosphate → CMP + proton + KDO-lipid IV(A) in the cytosol. 3-deoxy-D-manno-octulosonic acid transferase (EC 2.4.99.12), no gene assigned.
- Sedoheptulose 7-phosphate ⇌ D-Glycero-D-manno-heptose 7-phosphate in the cytosol. sedoheptulose 7-phosphate isomerase (reversible) (EC 5.3.1.-), no gene assigned.
- ATP + D-Glycero-D-manno-heptose 7-phosphate → ADP + D-Glycero-D-manno-heptose 1,7-bisphosphate + proton in the cytosol. D-glycero-D-manno-heptose 7-phosphate kinase (EC 2.7.1.167, 2.7.7.70), no gene assigned.
- D-Glycero-D-manno-heptose 1,7-bisphosphate + Water → D-Glycero-D-manno-heptose 1-phosphate + hydrogenphosphate in the cytosol. D-glycero-D-manno-heptose 1,7-bisphosphate phosphatase (EC 3.1.3.82, 3.1.3.83), encoded by BC92_RS22845.
- ATP + D-Glycero-D-manno-heptose 1-phosphate + proton → ADP-D-glycero-D-manno-heptose + Diphosphate in the cytosol. D-glycero-D-manno-hepose 1-phosphate adenyltransferase (EC 2.7.1.167, 2.7.7.70), no gene assigned.
- ADP-D-glycero-D-manno-heptose → ADP-L-glycero-D-manno-heptose in the cytosol. ADP-D-glycero-D-manno-heptose epimerase (EC 5.1.3.20), encoded by BC92_RS16365.
- dTDP-4-dehydro-6-deoxy-L-mannose(2-) + proton + Nicotinamide adenine dinucleotide phosphate - reduced ⇌ dTDP-L-rhamnose + Nicotinamide adenine dinucleotide phosphate in the cytosol. dTDP-4-dehydrorhamnose reductase, reversible (EC 1.1.1.133), no gene assigned.
- Water + UDP-3-O-(3-hydroxytetradecanoyl)-N-acetylglucosamine → Acetate + UDP-3-O-(3-hydroxytetradecanoyl)-D-glucosamine in the cytosol. UDP-3-O-acetylglucosamine deacetylase (EC 3.5.1.108), encoded by BC92_RS04865.
- (R)-3-Hydroxytetradecanoyl-[acyl-carrier protein] + UDP-3-O-(3-hydroxytetradecanoyl)-D-glucosamine → acyl carrier protein + proton + UDP-2,3-bis(3-hydroxytetradecanoyl)glucosamine in the cytosol. UDP-3-O-(3-hydroxymyristoyl)glucosamine acyltransferase (EC 2.3.1.191), encoded by BC92_RS07020 or BC92_RS22960.
- 2,3-Bis(3-hydroxytetradecanoyl)-beta-D-glucosaminyl 1-phosphate + UDP-2,3-bis(3-hydroxytetradecanoyl)glucosamine → proton + Lipid A Disaccharide + UDP in the cytosol. Lipid A disaccaride synthase (EC 2.4.1.182), encoded by BC92_RS22945.
- ATP + Lipid A Disaccharide → ADP + proton + 2,3,23-Tetrakis(beta-hydroxymyristoyl)-D-glucosaminyl-1,6-beta-D-glucosamine 1,4-bisphosphate in the cytosol. Tetraacyldisaccharide 4kinase (EC 2.7.1.130), encoded by BC92_RS17620.
- Water + UDP-2,3-bis(3-hydroxytetradecanoyl)glucosamine → 2 proton + 2,3-Bis(3-hydroxytetradecanoyl)-beta-D-glucosaminyl 1-phosphate + UMP in the cytosol. UDP-sugar hydrolase (EC 3.6.1.45), encoded by BC92_RS05865.

Genes: BC92_RS16365, BC92_RS06990, BC92_RS19615, BC92_RS11625, BC92_RS21405, BC92_RS16410, BC92_RS16400, BC92_RS22845, BC92_RS16405, BC92_RS16395, BC92_RS16375, BC92_RS16370, BC92_RS16415, BC92_RS16385, BC92_RS17605, BC92_RS00895, BC92_RS18785, BC92_RS22945, BC92_RS17620, BC92_RS07020, BC92_RS22960, BC92_RS04865, BC92_RS05865

Subsystem: Lipopolysaccharide biosynthesis